Path2Models BMID000000140569: Arachidonic acid metabolism
Organism: Synechococcus sp. (strain CC9605)
3 reactions and 3 genes.
The model assigns no subsystems; reactions are grouped by the KEGG pathway of their KEGG reaction, so a group may be only a fragment of its pathway. Arrows are two-way because the pipeline did not curate directions.

1. Glutathione: 15-HPETE oxidoreductase (MNXR17089_i), EC 1.11.1.9
   15(S)-HPETE(1-) + 2 glutathione <-> glutathione disulfide(2-) + H2O + 15(S)-HETE(1-)  (intracellular)
   Genes: Syncc9605_0091

2. Glutathione: 5-HPETE oxidoreductase (MNXR60350_i), EC 1.11.1.9
   2 glutathione + 5(S)-HPTE <-> glutathione disulfide(2-) + H2O + 5-hydroxy-6E,8Z,11Z,14Z-icosatetraenoate  (intracellular)
   Genes: Syncc9605_0091

3. (5-Glutamyl)-peptide:amino-acid 5-glutamyltransferase (MNXR59551_i), EC 2.3.2.2
   H(+) + an L-amino acid + leukotriene C4 <-> 5-L-glutamyl amino acid + leukotriene D4  (intracellular)
   Genes: Syncc9605_1559 or MetaCyc_GJ7R_1599_MONOMER

Genes: Syncc9605_0091, Syncc9605_1559, MetaCyc_GJ7R_1599_MONOMER